Cytophaga hutchinsonii ATCC 33406 (ModelSEED/ProjectNotebooks): Amino sugar and nucleotide sugar metabolism
Organism: Cytophaga hutchinsonii ATCC 33406
12 reactions and 15 genes.
The model file names no subsystems; reactions are grouped by the subsystem or pathway that their identifiers have in BiGG, VMH, KEGG or MetaCyc, so a group may be only a fragment of its pathway.

- D-Glucosamine1-phosphate ⇌ D-Glucosamine phosphate in the cytosol. D-Glucosamine 1-phosphate 1,6-phosphomutase (EC 5.4.2.10), encoded by peg_3320.
- H2O + D-Glucosamine phosphate → NH3 + D-fructose-6-phosphate in the cytosol. D-Glucosamine-6-phosphate ketol-isomerase(deaminating) (EC 3.5.99.6), encoded by peg_1577.
- D-Glucosamine1-phosphate + Acetyl-CoA → H+ + N-Acetyl-D-glucosamine1-phosphate + CoA in the cytosol. Acetyl-CoA:D-glucosamine-1-phosphate N-acetyltransferase (EC 2.3.1.157), encoded by peg_625.
- N-Acetyl-D-glucosamine1-phosphate + UTP ⇌ PPi + UDP-N-acetylglucosamine in the cytosol. UTP:N-acetyl-alpha-D-glucosamine-1-phosphate uridylyltransferase (EC 2.7.7.23), encoded by peg_625.
- H2O + UDP-N-acetylglucosamine ⇌ UDP + N-Acetyl-D-mannosamine in the cytosol. UDP-N-acetyl-D-glucosamine 2-epimerase (EC 3.2.1.183, 5.1.3.14), encoded by peg_2662.
- H2O + Phosphoenolpyruvate + N-Acetyl-D-mannosamine → Neu5Ac + H+ + Phosphate in the cytosol. N-Acetylneuraminate pyruvate-lyase (pyruvate-phosphorylating) (EC 2.5.1.56, 4.1.3.19), encoded by peg_2647.
- CTP + Neu5Ac → CMP-N-acetylneuraminate + PPi in the cytosol. CTP:N-acylneuraminate cytidylyltransferase (EC 2.7.7.43), encoded by peg_2650 and peg_2649 and peg_2648.
- UDP-N-acetylglucosamine ⇌ UDP-N-acetyl-D-galactosamine in the cytosol. UDP-N-acetyl-D-glucosamine 4-epimerase (EC 5.1.3.2, 5.1.3.7), encoded by peg_809 or peg_795 or peg_915 or peg_2317.
- UDP-N-acetylglucosamine ⇌ UDP-N-acetyl-D-mannosamine in the cytosol. UDP-N-acetyl-D-glucosamine 2-epimerase (EC 5.1.3.14), encoded by peg_2662.
- Phosphoenolpyruvate + UDP-N-acetylglucosamine ⇌ UDP-N-acetylglucosamine enolpyruvate + H+ + Phosphate in the cytosol. Phosphoenolpyruvate:UDP-N-acetyl-D-glucosamine (EC 2.5.1.7), encoded by peg_1475.
- UDP-N-acetylglucosamine enolpyruvate + H+ + NADPH → NADP + UDP-MurNAc in the cytosol. UDP-N-acetylmuramate:NADP+ oxidoreductase (EC 1.1.1.158, 1.3.1.98), encoded by peg_2125.
- H2O + Chitobiose ⇌ 2 N-Acetyl-D-glucosamine in the cytosol. Hexosaminidase (EC 3.2.1.52), encoded by peg_448.